Viral life cycle - HIV-1 - Curtobacterium sp. MR_MD2014
KEGG pathway cum03250
Organism: Curtobacterium sp. MR_MD2014 (Prokaryotes > Bacteria > Actinomycetota > Curtobacterium)
The steps and any description are KEGG's general ones. This genome's genes are matched to them by orthology.
Class: Genetic Information Processing > Information processing in viruses

## Genes
NI26_00060: peptidylprolyl isomerase [K03767; EC 5.2.1.8]
